A KEGG organism pathway
Organism: Roseovarius sp. THAF27 (Prokaryotes > Bacteria > Alphaproteobacteria > Roseovarius)
Derived from the reference map by orthology, which does not show that the pathway is active here.

Reaction sequence 1 (genes listed for only part of it)
1. Geranylgeranyl diphosphate => Prephytoene diphosphate. 2 Geranylgeranyl diphosphate <=> Diphosphate + Prephytoene diphosphate (R02065, EC 2.5.1.32). Catalysed by 15-cis-phytoene synthase: crtB (FIU89_14275).
2. Prephytoene diphosphate => 15-cis-Phytoene. Prephytoene diphosphate <=> Diphosphate + 15-cis-Phytoene (R04218, EC 2.5.1.32). Catalysed by 15-cis-phytoene synthase: crtB.
3. 15-cis-Phytoene => 15,9'-dicis-Phytofluene. Reaction R09653. No gene is listed for this step.
4. 15,9'-dicis-Phytofluene => 9,15,9'-tricis-zeta-Carotene. Reaction R09654. No gene is listed for this step.
5. 9,15,9'-tricis-zeta-Carotene => 9,9'-dicis-zeta-Carotene. Reaction R09655. No gene is listed for this step.
6. 9,9'-dicis-zeta-Carotene => 7,9,9'-tricis-Neurosporene. Reaction R09656. No gene is listed for this step.
7. 7,9,9'-tricis-Neurosporene => 7,9,7',9'-tetracis-Lycopene. Reaction R09658. No gene is listed for this step.
8. 7,9,7',9'-tetracis-Lycopene => Lycopene. Reaction R07512. No gene is listed for this step.
9. From the product of step 2: 15-cis-Phytoene => all-trans-Phytofluene. 15-cis-Phytoene + Acceptor <=> all-trans-Phytofluene + Reduced acceptor (R09692, EC 1.3.99.28, 1.3.99.29, 1.3.99.31). Catalysed by phytoene desaturase: crtI (FIU89_14280).
10. all-trans-Phytofluene => all-trans-zeta-Carotene. all-trans-Phytofluene + Acceptor <=> all-trans-zeta-Carotene + Reduced acceptor (R04787, EC 1.3.99.28, 1.3.99.29, 1.3.99.31). Catalysed by phytoene desaturase: crtI.
11. all-trans-zeta-Carotene => all-trans-Neurosporene. all-trans-zeta-Carotene + Reduced acceptor + Oxygen <=> all-trans-Neurosporene + 2 H2O + Acceptor (R04798, EC 1.3.99.26, 1.3.99.28, 1.3.99.31). Catalysed by phytoene desaturase: crtI.
12. all-trans-Neurosporene => Lycopene. all-trans-Neurosporene + Reduced acceptor + Oxygen <=> Lycopene + Acceptor + 2 H2O (R04800, EC 1.3.99.26, 1.3.99.31). Catalysed by phytoene desaturase: crtI.

Reaction sequence 2
1. Lycopene => 1-Hydroxy-1,2-dihydrolycopene. Lycopene + H2O <=> 1-Hydroxy-1,2-dihydrolycopene (R07519, EC 4.2.1.131). Catalysed by carotenoid 1,2-hydratase: crtC (FIU89_14260).
2. 1-Hydroxy-1,2-dihydrolycopene => 3,4-Dehydrorhodopin. 1-Hydroxy-1,2-dihydrolycopene + Acceptor <=> 3,4-Dehydrorhodopin + Reduced acceptor (R07520, EC 1.3.99.27). Catalysed by 1-hydroxycarotenoid 3,4-desaturase: crtD (FIU89_14255).
3. 3,4-Dehydrorhodopin => Anhydrorhodovibrin. 3,4-Dehydrorhodopin + S-Adenosyl-L-methionine <=> Anhydrorhodovibrin + S-Adenosyl-L-homocysteine (R07521, EC 2.1.1.210). Catalysed by demethylspheroidene O-methyltransferase: crtF (FIU89_14245).
4. Anhydrorhodovibrin => Rhodovibrin. Anhydrorhodovibrin + H2O <=> Rhodovibrin (R07522, EC 4.2.1.131). Catalysed by carotenoid 1,2-hydratase: crtC.
5. Rhodovibrin <=> Hydroxyspirilloxanthin (R07523, EC 1.3.99.27). Catalysed by 1-hydroxycarotenoid 3,4-desaturase: crtD.
6. Hydroxyspirilloxanthin => Spirilloxanthin. Hydroxyspirilloxanthin + S-Adenosyl-L-methionine <=> Spirilloxanthin + S-Adenosyl-L-homocysteine (R07524, EC 2.1.1.210). Catalysed by demethylspheroidene O-methyltransferase: crtF.

Further reactions
* gamma-Carotene => 1'-Hydroxy-gamma-carotene. gamma-Carotene + H2O <=> 1'-Hydroxy-gamma-carotene (R07516, EC 4.2.1.131). Catalysed by carotenoid 1,2-hydratase: crtC.
* 1'-Hydroxy-1',2'-dihydro-beta,psi-caroten-4'-one => Thiothece-474. 1'-Hydroxy-1',2'-dihydro-beta,psi-caroten-4'-one + S-Adenosyl-L-methionine <=> Thiothece-474 + S-Adenosyl-L-homocysteine (R12753, EC 2.1.1.210). Catalysed by demethylspheroidene O-methyltransferase: crtF.
* Prephytoene diphosphate => 15-cis-Phytoene. Prephytoene diphosphate <=> all-trans-Phytoene + Diphosphate (R07270, EC 2.5.1.32). Catalysed by 15-cis-phytoene synthase: crtB.
* all-trans-Neurosporene => Chloroxanthin. all-trans-Neurosporene + H2O <=> Chloroxanthin (R07532, EC 4.2.1.131). Catalysed by carotenoid 1,2-hydratase: crtC.
* Chloroxanthin => 3,4-Dihydrospheroidene. Chloroxanthin + S-Adenosyl-L-methionine <=> 3,4-Dihydrospheroidene + S-Adenosyl-L-homocysteine (R07533, EC 2.1.1.210). Catalysed by demethylspheroidene O-methyltransferase: crtF.
* Chloroxanthin <=> Demethylspheroidene (R07534, EC 1.3.99.27). Catalysed by 1-hydroxycarotenoid 3,4-desaturase: crtD.
* Demethylspheroidene => Spheroidene. Demethylspheroidene + S-Adenosyl-L-methionine <=> Spheroidene + S-Adenosyl-L-homocysteine (R07535, EC 2.1.1.210). Catalysed by demethylspheroidene O-methyltransferase: crtF.
* Spheroidene => Hydroxyspheroidene. Spheroidene + H2O <=> Hydroxyspheroidene (R07536, EC 4.2.1.131). Catalysed by carotenoid 1,2-hydratase: crtC.
* Hydroxyspheroidene => Hydroxyspheroidenone. Hydroxyspheroidene + 2 Oxygen + 4 Reduced ferredoxin + 4 H+ <=> Hydroxyspheroidenone + 3 H2O + 4 Oxidized ferredoxin (R07538, EC 1.14.15.9). Catalysed by spheroidene monooxygenase: crtA (FIU89_14285).
* Spheroidene => Spheroidenone. Spheroidene + 2 Oxygen + 4 Reduced ferredoxin + 4 H+ <=> Spheroidenone + 3 H2O + 4 Oxidized ferredoxin (R07537, EC 1.14.15.9). Catalysed by spheroidene monooxygenase: crtA.
* Spheroidenone => Hydroxyspheroidenone. Spheroidenone + H2O <=> Hydroxyspheroidenone (R07539, EC 4.2.1.131). Catalysed by carotenoid 1,2-hydratase: crtC.
* 1-Hydroxy-1,2-dihydrolycopene => 3,4-Dihydroanhydrorhodovibrin. 1-Hydroxy-1,2-dihydrolycopene + S-Adenosyl-L-methionine <=> 3,4-Dihydroanhydrorhodovibrin + S-Adenosyl-L-homocysteine (R07527, EC 2.1.1.210). Catalysed by demethylspheroidene O-methyltransferase: crtF.
* 3,4-Dihydroanhydrorhodovibrin => 3',4'-Dihydrorhodovibrin. 3,4-Dihydroanhydrorhodovibrin + H2O <=> 3',4'-Dihydrorhodovibrin (R07528, EC 4.2.1.131). Catalysed by carotenoid 1,2-hydratase: crtC.
* 3',4'-Dihydrorhodovibrin => 3,4,3',4'-Tetrahydrospirilloxanthin. 3',4'-Dihydrorhodovibrin + S-Adenosyl-L-methionine <=> 3,4,3',4'-Tetrahydrospirilloxanthin + S-Adenosyl-L-homocysteine (R07529, EC 2.1.1.210). Catalysed by demethylspheroidene O-methyltransferase: crtF.
* Spirilloxanthin => 2-Ketospirilloxanthin. Spirilloxanthin + 2 Oxygen + 4 Reduced ferredoxin + 4 H+ <=> 2-Ketospirilloxanthin + 3 H2O + 4 Oxidized ferredoxin (R07525, EC 1.14.15.9). Catalysed by spheroidene monooxygenase: crtA.
* 2-Ketospirilloxanthin => 2,2'-Diketospirilloxanthin. 2-Ketospirilloxanthin + 2 Oxygen + 4 Reduced ferredoxin + 4 H+ <=> 2,2'-Diketospirilloxanthin + 3 H2O + 4 Oxidized ferredoxin (R07526, EC 1.14.15.9). Catalysed by spheroidene monooxygenase: crtA.
* Chlorobactene => Hydroxychlorobactene. Chlorobactene + H2O <=> Hydroxychlorobactene (R07543, EC 4.2.1.131). Catalysed by carotenoid 1,2-hydratase: crtC.
* 1'-Hydroxy-gamma-carotene <=> 1'-Hydroxytorulene (R07517, EC 1.14.99.-). Catalysed by 1-hydroxycarotenoid 3,4-desaturase: crtD.

This pathway is Carotenoid biosynthesis - Roseovarius sp. THAF27.
KEGG pathway roh00906
Class: Metabolism > Metabolism of terpenoids and polyketides

Modules complete in this genome
* Lycopene biosynthesis, geranylgeranyl-PP => lycopene (M00097)
* Spirilloxanthin biosynthesis, bacteria, lycopene => spirilloxanthin (M01039)
